Path2Models BMID000000141299: genome-scale metabolic model of Mycoplasma putrefaciens (strain ATCC 15718 / NCTC 10155 / C30 KS-1 / KS-1)
Generated automatically from KEGG and MetaCyc with the SuBliMinaL Toolbox for the Path2Models project (PMID 24180668). The file also holds 596 placeholder transport steps without genes, one for each metabolite, which are not listed.

The model has 494 reactions, 1134 metabolites and 314 genes. Metabolites by compartment: intracellular 551, extracellular 550, biomass 33.
The model assigns no subsystems; reactions are grouped by the KEGG pathway of their KEGG reaction, so a group may be only a fragment of its pathway. Arrows are two-way because the pipeline did not curate directions.

Subsystems (reactions, genes):
- Reactions with no subsystem: 162, 95
- Pyrimidine metabolism: 53, 43
- Purine metabolism: 52, 49
- Glycolysis / Gluconeogenesis: 31, 33
- Aminoacyl-tRNA biosynthesis: 25, 44
- One carbon pool by folate: 22, 8
- Pyruvate metabolism: 19, 15
- Nicotinate and nicotinamide metabolism: 17, 11
- Glycerophospholipid metabolism: 16, 16
- Pentose phosphate pathway: 15, 20
- Methane metabolism: 14, 25
- Fructose and mannose metabolism: 14, 14
- Citrate cycle (TCA cycle): 14, 8
- Carbon fixation in photosynthetic organisms: 13, 19
- Carbon fixation pathways in prokaryotes: 12, 13
- Alanine, aspartate and glutamate metabolism: 11, 8
- Folate biosynthesis: 9, 4
- Arginine and proline metabolism: 8, 6
- Cysteine and methionine metabolism: 8, 7
- Pantothenate and CoA biosynthesis: 8, 6
- Amino sugar and nucleotide sugar metabolism: 7, 9
- Glyoxylate and dicarboxylate metabolism: 7, 4
- Selenocompound metabolism: 6, 4
- Glycerolipid metabolism: 6, 11
- Glycine, serine and threonine metabolism: 5, 6
- Valine, leucine and isoleucine degradation: 5, 5
- Thiamine metabolism: 5, 3
- Galactose metabolism: 5, 2
- Starch and sucrose metabolism: 4, 6
- Propanoate metabolism: 4, 3
- Riboflavin metabolism: 4, 5
- Taurine and hypotaurine metabolism: 3, 6
- Glutathione metabolism: 2, 1
- Chloroalkane and chloroalkene degradation: 2, 1
- Naphthalene degradation: 2, 1
- Lipoic acid metabolism: 2, 3
- Nitrogen metabolism: 2, 1
- Tyrosine metabolism: 2, 2
- Retinol metabolism: 2, 1
- Butanoate metabolism: 2, 5
- Phenylalanine metabolism: 2, 1
- Inositol phosphate metabolism: 1, 2
- Pentose and glucuronate interconversions: 1, 4
- Cyanoamino acid metabolism: 1, 2
- Porphyrin and chlorophyll metabolism: 1, 2
- Ascorbate and aldarate metabolism: 1, 2
- Biosynthesis of ansamycins: 1, 1
- Butirosin and neomycin biosynthesis: 1, 1
- Biosynthesis of type II polyketide products: 1, 1
- D-Glutamine and D-glutamate metabolism: 1, 0
- Fatty acid degradation: 1, 1
- Benzoate degradation: 1, 0
- Dioxin degradation: 1, 0
- Xylene degradation: 1, 0
- Valine, leucine and isoleucine biosynthesis: 1, 0
- Glucosinolate biosynthesis: 1, 0

Biomass reaction BIOMASS_REACTION: glycine + L-tyrosine zwitterion + L-aspartate(1-) + L-lysinium(1+) + L-threonine zwitterion + L-isoleucine zwitterion + L-leucine zwitterion + L-valine zwitterion + L-argininium(1+) + L-asparagine zwitterion + glutamate(1-) + L-glutamine zwitterion + L-proline + L-histidine zwitterion + L-alanine zwitterion + L-serine + L-cysteine zwitterion + L-methionine zwitterion + L-phenylalanine + L-tryptophan zwitterion + AMP + GMP(3-) + CMP + UMP(2-) + dAMP + dGMP(2-) + dCMP(2-) + dTMP + glycogen + ATP => ADP + phosphate + biomass